# Carbon fixation in photosynthetic organisms - Vibrio cholerae O1 2012EL-2176
KEGG pathway vcq00710
Organism: Vibrio cholerae O1 2012EL-2176 (Prokaryotes > Bacteria > other Gammaproteobacteria > Vibrio)
Genes are placed on KEGG's reference pathway by orthology. The organism may not use every step.
Class: Metabolism > Energy metabolism

## CAM (Crassulacean acid metabolism), dark (module M00168, complete in this genome)
(1) Phosphoenolpyruvate + CO2 => Oxaloacetate. Orthophosphate + Oxaloacetate <=> H2O + Phosphoenolpyruvate + CO2 (R00345, EC 4.1.1.31). Catalysed by phosphoenolpyruvate carboxylase: EN18_16255.
(2) Oxaloacetate => (S)-Malate. (S)-Malate + NAD+ <=> Oxaloacetate + NADH + H+ (R00342, EC 1.1.1.37). Catalysed by malate dehydrogenase: EN18_19150.

## Reductive pentose phosphate cycle (Calvin cycle) (module M00165, partly present)
(1) CO2 + D-Ribulose 1,5-bisphosphate => 3-Phospho-D-glycerate. Reaction R00024. No gene is listed for this step.
(2) 3-Phospho-D-glycerate => 3-Phospho-D-glyceroyl phosphate. ATP + 3-Phospho-D-glycerate <=> ADP + 3-Phospho-D-glyceroyl phosphate (R01512, EC 2.7.2.3). Catalysed by phosphoglycerate kinase: EN18_19425.
(3) 3-Phospho-D-glyceroyl phosphate => D-Glyceraldehyde 3-phosphate. D-Glyceraldehyde 3-phosphate + Orthophosphate + NAD+ <=> 3-Phospho-D-glyceroyl phosphate + NADH + H+ (R01061, EC 1.2.1.12). Catalysed by glyceraldehyde 3-phosphate dehydrogenase (phosphorylating): EN18_02525, EN18_13095.
(4) D-Glyceraldehyde 3-phosphate <=> Glycerone phosphate (R01015, EC 5.3.1.1). Catalysed by triosephosphate isomerase (TIM): EN18_16355.
(5) D-Glyceraldehyde 3-phosphate + Glycerone phosphate => D-Fructose 1,6-bisphosphate. D-Fructose 1,6-bisphosphate <=> Glycerone phosphate + D-Glyceraldehyde 3-phosphate (R01068, EC 4.1.2.13). Catalysed by fructose-bisphosphate aldolase, class II: EN18_19435.
(6) D-Fructose 1,6-bisphosphate => D-Fructose 6-phosphate. D-Fructose 1,6-bisphosphate + H2O <=> D-Fructose 6-phosphate + Orthophosphate (R00762, EC 3.1.3.11). Catalysed by fructose-1,6-bisphosphatase II: EN18_16440; fructose-1,6-bisphosphatase I: EN18_15760.
(7) D-Fructose 6-phosphate + D-Glyceraldehyde 3-phosphate <=> D-Erythrose 4-phosphate + D-Xylulose 5-phosphate (R01067, EC 2.2.1.1). Catalysed by transketolase: EN18_01515, EN18_19405.
(8) D-Erythrose 4-phosphate + Glycerone phosphate => Sedoheptulose 1,7-bisphosphate. Sedoheptulose 1,7-bisphosphate <=> Glycerone phosphate + D-Erythrose 4-phosphate (R01829, EC 4.1.2.13). Catalysed by fructose-bisphosphate aldolase, class II: EN18_19435.
(9) From the product of step 7: D-Erythrose 4-phosphate + D-Fructose 6-phosphate => Sedoheptulose 7-phosphate + D-Glyceraldehyde 3-phosphate. Sedoheptulose 7-phosphate + D-Glyceraldehyde 3-phosphate <=> D-Erythrose 4-phosphate + D-Fructose 6-phosphate (R08575, EC 2.2.1.2). Catalysed by transaldolase: EN18_01510.
(10) From the product of step 8: Sedoheptulose 1,7-bisphosphate => Sedoheptulose 7-phosphate. Reaction R01845. No gene is listed for this step.
(11) Sedoheptulose 7-phosphate + D-Glyceraldehyde 3-phosphate <=> D-Ribose 5-phosphate + D-Xylulose 5-phosphate (R01641, EC 2.2.1.1). Catalysed by transketolase: EN18_01515, EN18_19405.
(12) D-Ribose 5-phosphate <=> D-Ribulose 5-phosphate (R01056, EC 5.3.1.6). Catalysed by ribose 5-phosphate isomerase A: EN18_15430.
(13) From the product of step 11: D-Xylulose 5-phosphate => D-Ribulose 5-phosphate. D-Ribulose 5-phosphate <=> D-Xylulose 5-phosphate (R01529, EC 5.1.3.1). Catalysed by ribulose-phosphate 3-epimerase: EN18_16155.
(14) D-Ribulose 5-phosphate => D-Ribulose 1,5-bisphosphate. ATP + D-Ribulose 5-phosphate <=> ADP + D-Ribulose 1,5-bisphosphate (R01523, EC 2.7.1.19). Catalysed by phosphoribulokinase: EN18_16095.

## Further reactions
- Oxaloacetate => Phosphoenolpyruvate. ATP + Oxaloacetate <=> ADP + Phosphoenolpyruvate + CO2 (R00341, EC 4.1.1.49). Catalysed by phosphoenolpyruvate carboxykinase (ATP): EN18_16685.
- (S)-Malate <=> Pyruvate + CO2. (S)-Malate + NADP+ <=> Pyruvate + CO2 + NADPH + H+ (R00216, EC 1.1.1.40). Catalysed by malate dehydrogenase (oxaloacetate-decarboxylating)(NADP+): EN18_16405.

## Modules complete in this genome
- CAM (Crassulacean acid metabolism), dark (M00168)
